A KEGG organism pathway
Organism: Rhodovulum sp. MB263 (Prokaryotes > Bacteria > Alphaproteobacteria > Rhodovulum)
Genes are placed on KEGG's reference pathway by orthology. The organism may not use every step.

Reaction sequence 1
1. L-Glutamate => N-Acetyl-L-glutamate. Acetyl-CoA + L-Glutamate <=> CoA + N-Acetyl-L-glutamate (R00259, EC 2.3.1.1). Catalysed by glutamate N-acetyltransferase / amino-acid N-acetyltransferase: B5V46_00615.
2. N-Acetyl-L-glutamate => N-Acetyl-L-glutamate 5-phosphate. ATP + N-Acetyl-L-glutamate <=> ADP + N-Acetyl-L-glutamate 5-phosphate (R02649, EC 2.7.2.8). Catalysed by acetylglutamate kinase: B5V46_16035.
3. N-Acetyl-L-glutamate 5-phosphate => N-Acetyl-L-glutamate 5-semialdehyde. N-Acetyl-L-glutamate 5-semialdehyde + Orthophosphate + NADP+ <=> N-Acetyl-L-glutamate 5-phosphate + NADPH + H+ (R03443, EC 1.2.1.38). Catalysed by N-acetyl-gamma-glutamyl-phosphate reductase: B5V46_07455.
4. N-Acetyl-L-glutamate 5-semialdehyde => N-Acetylornithine. N-Acetylornithine + 2-Oxoglutarate <=> N-Acetyl-L-glutamate 5-semialdehyde + L-Glutamate (R02283, EC 2.6.1.11). Catalysed by acetylornithine/N-succinyldiaminopimelate aminotransferase: B5V46_12150.
5. N-Acetylornithine => L-Ornithine. N-Acetylornithine + H2O <=> Acetate + L-Ornithine (R00669, EC 3.5.1.16). Catalysed by acetylornithine deacetylase: B5V46_09460, B5V46_06370. Alternatively: N-Acetylornithine + L-Glutamate <=> L-Ornithine + N-Acetyl-L-glutamate (R02282, EC 2.3.1.35). Catalysed by glutamate N-acetyltransferase / amino-acid N-acetyltransferase: B5V46_00615.

Reaction sequence 2
1. Carbamoyl phosphate + L-Ornithine => L-Citrulline. Carbamoyl phosphate + L-Ornithine <=> Orthophosphate + L-Citrulline (R01398, EC 2.1.3.3). Catalysed by ornithine carbamoyltransferase: B5V46_12155.
2. L-Citrulline + L-Aspartate => N-(L-Arginino)succinate. ATP + L-Citrulline + L-Aspartate <=> AMP + Diphosphate + N-(L-Arginino)succinate (R01954, EC 6.3.4.5). Catalysed by argininosuccinate synthase: B5V46_00475.
3. N-(L-Arginino)succinate => L-Arginine + Fumarate. N-(L-Arginino)succinate <=> Fumarate + L-Arginine (R01086, EC 4.3.2.1). Catalysed by argininosuccinate lyase: B5V46_11945.

Further reactions
* N-Acetyl-L-citrulline => L-Citrulline. N-Acetyl-L-citrulline + H2O <=> Acetate + L-Citrulline (R09107, EC 3.5.1.16). Catalysed by acetylornithine deacetylase: B5V46_09460, B5V46_06370.
* Ammonia => L-Glutamine. ATP + L-Glutamate + Ammonia <=> ADP + Orthophosphate + L-Glutamine (R00253, EC 6.3.1.2). Catalysed by glutamine synthetase: B5V46_05635, B5V46_15795, B5V46_15805.
* L-Glutamine => Ammonia. L-Glutamine + H2O <=> L-Glutamate + Ammonia (R00256, EC 3.5.1.2). Catalysed by phosphoribosylformylglycinamidine synthase subunit PurQ / glutaminase: B5V46_07090.
* Urea => Ammonia + HCO3-. Urea + 2 H2O <=> HCO3- + 2 Ammonia (R13420, EC 3.5.1.5). Catalysed by urease subunit alpha: B5V46_10945; urease subunit beta: B5V46_10960; urease subunit gamma: B5V46_10965.
* 2-Oxoglutarate => L-Glutamate. L-Aspartate + 2-Oxoglutarate <=> Oxaloacetate + L-Glutamate (R00355, EC 2.6.1.1). Catalysed by aspartate aminotransferase: B5V46_18565, B5V46_10315.

The pathway described above: Arginine biosynthesis - Rhodovulum sp. MB263
KEGG pathway rhm00220
Class: Metabolism > Amino acid metabolism

Modules complete in this genome
* Ornithine biosynthesis, glutamate => ornithine (M00028)
* Arginine biosynthesis, ornithine => arginine (M00844)
